Cardiolipin Biosynthesis CL(16:0/16:1(9Z)/14:0/16:1(9Z)) (SMP0673141)

Organism: Escherichia coli O157:H7
Category: Metabolite Pathway / Metabolic
Propagated by homology from SMP0641425

Description:
Phospholipids are membrane components in E. coli. The major phospholipids of E. coli are phosphatidylethanolamine, phosphatidylglycerol, and cardiolipin. All phospholipids contain sn-glycerol-3-phosphate esterified with fatty acids at the sn-1 and sn-2 positions. The reaction starts from a glycerone phosphate (dihydroxyacetone phosphate) produced in glycolysis. The glycerone phosphate is transformed into an sn-glycerol 3-phosphate (glycerol 3 phosphate) by NADPH-driven glycerol-3-phosphate dehydrogenase. sn-Glycerol 3-phosphate is transformed to a 1-acyl-sn-glycerol 3-phosphate (lysophosphatidic acid). This can be achieved by an sn-glycerol-3-phosphate acyltransferase that interacts either with a long-chain acyl-CoA or with an acyl-[acp]. The 1-acyl-sn-glycerol 3-phosphate is transformed into a 1,2-diacyl-sn-glycerol 3-phosphate (phosphatidic acid) through a 1-acylglycerol-3-phosphate O-acyltransferase. This compound is then converted into a CPD-diacylglycerol through a CTP phosphatidate cytididyltransferase. CPD-diacylglycerol can be transformed either into an L-1-phosphatidylserine or an L-1-phosphatidylglycerol-phosphate through a phosphatidylserine synthase or a phosphatidylglycerophosphate synthase, respectively. The L-1-phosphatidylserine transforms into L-1-phosphatidylethanolamine through a phosphatidylserine decarboxylase. On the other hand, L-1-phosphatidylglycerol-phosphate gets transformed into an L-1-phosphatidyl-glycerol through a phosphatidylglycerophosphatase. These 2 products combine to produce a cardiolipin and an ethanolamine. The L-1 phosphatidyl-glycerol can also interact with cardiolipin synthase resulting in a glycerol and a cardiolipin.

References:
PMID 8041620, PMID 9278503, PMID 16738553, PMID 10074094, PMID 6251087, PMID 6997313, PMID 1557036, PMID 2995358, PMID 2002065, PMID 9205837, PMID 3042771, PMID 7610040, PMID 2846511, PMID 8940025, PMID 9097039, PMID 2846510, PMID 8905232